tRNA charging in an organism or community that the file does not name
Subsystem of bg11-EX_photon_e:95.61-ethylene_28Context_Model (extrevaro/e-merlin), a genome-scale metabolic model of an organism or community that the file does not name. It holds 16 reactions and 19 genes.
The model file names no subsystems; reactions are grouped by the subsystem or pathway that their identifiers have in BiGG, VMH, KEGG or MetaCyc, so a group may be only a fragment of its pathway.

1. Asparaginyl-tRNA synthetase, EC 6.1.1.22
   ATP C10H12N5O13P3 + L-Asparagine + TRNA Asn C10H17O10PR2 -> Diphosphate + AMP C10H12N5O7P + L-Asparaginyl-tRNA(Asn)  (cytosol)
   Genes: SGL_RS16775

2. Aspartyl-tRNA synthetase, EC 6.1.1.12, 6.1.1.23
   ATP C10H12N5O13P3 + L-Aspartate + TRNA(Asp) -> L-Aspartyl-tRNA(Asp) + Diphosphate + AMP C10H12N5O7P  (cytosol)
   Genes: SGL_RS08775

3. Alanyl-tRNA synthetase, EC 6.1.1.7
   ATP C10H12N5O13P3 + L-Alanine + TRNA(Ala) -> Diphosphate + AMP C10H12N5O7P + L-Alanyl-tRNA(Ala)  (cytosol)
   Genes: SGL_RS11990

4. Cysteinyl-tRNA synthetase, EC 6.1.1.15, 6.1.1.16
   ATP C10H12N5O13P3 + L-Cysteine + TRNA(Cys) -> Diphosphate + AMP C10H12N5O7P + L-Cysteinyl-tRNA(Cys)  (cytosol)
   Genes: SGL_RS11450

5. Methionyl-tRNA formyltransferase, EC 2.1.2.9
   10-Formyltetrahydrofolate + L-Methionyl-tRNA (Met) -> H+ + 5,6,7,8-Tetrahydrofolate + N-Formylmethionyl-tRNA  (cytosol)
   Genes: SGL_RS13995

6. Glycyl-tRNA synthetase, EC 6.1.1.14
   ATP C10H12N5O13P3 + Glycine + TRNA(Gly) -> Diphosphate + AMP C10H12N5O7P + Glycyl-tRNA(Gly)  (cytosol)
   Genes: SGL_RS13565 and SGL_RS14290

7. Histidyl-tRNA synthetase, EC 6.1.1.21
   ATP C10H12N5O13P3 + L-Histidine + TRNA(His) -> Diphosphate + AMP C10H12N5O7P + L-Histidyl-tRNA(His)  (cytosol)
   Genes: SGL_RS13330

8. Isoleucyl-tRNA synthetase, EC 6.1.1.5
   ATP C10H12N5O13P3 + L-Isoleucine + TRNA(Ile) -> Diphosphate + AMP C10H12N5O7P + L-Isoleucyl-tRNA(Ile)  (cytosol)
   Genes: SGL_RS06865

9. Leucyl-tRNA synthetase, EC 6.1.1.4
   ATP C10H12N5O13P3 + L-Leucine + TRNA(Leu) -> Diphosphate + AMP C10H12N5O7P + L-Leucyl-tRNA(Leu)  (cytosol)
   Genes: SGL_RS05615

10. Lysyl-tRNA synthetase, EC 6.1.1.6
   ATP C10H12N5O13P3 + L-Lysine + TRNA(Lys) -> Diphosphate + AMP C10H12N5O7P + L-Lysine-tRNA (Lys)  (cytosol)
   Genes: SGL_RS06545

11. Seryl-tRNA synthetase, EC 6.1.1.11
   ATP C10H12N5O13P3 + L-Serine + TRNA(Ser) -> Diphosphate + AMP C10H12N5O7P + L-Seryl-tRNA(Ser)  (cytosol)
   Genes: SGL_RS05225

12. Threonyl-tRNA synthetase, EC 6.1.1.3
   ATP C10H12N5O13P3 + L-Threonine + TRNA(Thr) -> Diphosphate + AMP C10H12N5O7P + L-Threonyl-tRNA(Thr)  (cytosol)
   Genes: SGL_RS15335

13. Phenylalanyl-tRNA synthetase, EC 6.1.1.20
   ATP C10H12N5O13P3 + L-Phenylalanine + TRNA(Phe) <-> Diphosphate + AMP C10H12N5O7P + L-Phenylalanyl-tRNA(Phe)  (cytosol)
   Genes: SGL_RS11275 and SGL_RS14135

14. Tyrosyl-tRNA synthetase, EC 6.1.1.1
   ATP C10H12N5O13P3 + L-Tyrosine + TRNA(Tyr) -> Diphosphate + AMP C10H12N5O7P + L-Tyrosyl-tRNA(Tyr)  (cytosol)
   Genes: SGL_RS04920 or SGL_RS04935

15. Valyl-tRNA synthetase, EC 6.1.1.9
   ATP C10H12N5O13P3 + L-Valine + TRNA(Val) -> Diphosphate + AMP C10H12N5O7P + L-Valyl-tRNA(Val)  (cytosol)
   Genes: SGL_RS16980

16. Prolyl-tRNA synthetase, EC 6.1.1.15
   ATP C10H12N5O13P3 + L-Proline + TRNA(Pro) -> Diphosphate + AMP C10H12N5O7P + L-Prolyl-tRNA(Pro)  (cytosol)
   Genes: SGL_RS09270